Lysine biosynthesis in an organism or community that the file does not name
Subsystem of iCBI665 (maranasgroup/iCTH669), a genome-scale metabolic model of an organism or community that the file does not name. It holds 3 reactions and 3 genes.
The model file names no subsystems; reactions are grouped by the subsystem or pathway that their identifiers have in BiGG, VMH, KEGG or MetaCyc, so a group may be only a fragment of its pathway.

1. meso-2,6-diaminoheptanedioate:NADP+ oxidoreductase (deaminating), EC 1.4.1.16
   L-2-Amino-6-oxopimelate + H plus + NADPH + NH3 => meso 2 6 Diaminopimelate + H2O + NADP  (cytosol_0)
   Genes: CLO1313_RS06575_CDS_1

2. L-2,3,4,5-tetrahydrodipicolinate N2-acetyltransferase, EC 2.3.1.89
   Acetyl CoA + H2O + tetrahydrodipicolinate => CoA + L 2 Acetamido 6 oxopimelate  (cytosol_0)
   Genes: Unknown

3. E N-acetyl-L,L-diaminopimelate aminotransferase, EC 2.6.1.-
   L Glutamate + L 2 Acetamido 6 oxopimelate => 2 Oxoglutarate + N acetyl LL 2 6 diaminopimelate  (cytosol_0)
   Genes: CLO1313_RS09395_CDS_1